Cysteine and methionine metabolism in Mycobacterium arupense
Subsystem of 342002.0 (lanl/friendlyNets), a genome-scale metabolic model of Mycobacterium arupense. It holds 15 reactions and 13 genes.
The model file names no subsystems; reactions are grouped by the subsystem or pathway that their identifiers have in BiGG, VMH, KEGG or MetaCyc, so a group may be only a fragment of its pathway.

- Acetyl-CoA + L-Serine => CoA + O-Acetyl-L-serine in the cytosol. acetyl-CoA:L-serine O-acetyltransferase (EC 2.3.1.30), encoded by WP_046189719.1.
- H2S + O-Acetyl-L-serine => Acetate + L-Cysteine in the cytosol. O3-acetyl-L-serine:hydrogen-sulfide 2-amino-2-carboxyethyltransferase (EC 2.5.1.47, 2.5.1.65), encoded by WP_046189711.1.
- H2O + L-Cysteine => NH3 + Pyruvate + H+ + H2S in the cytosol. L-Cysteine hydrogen-sulfide-lyase (deaminating; pyruvate-forming) (EC 4.1.99.1, 4.4.1.1, 4.4.1.28), encoded by WP_046188981.1.
- O-Succinyl-L-homoserine + H2S => Succinate + Homocysteine in the cytosol. O4-succinyl-L-homoserine:hydrogen sulfide S-(3-amino-3-carboxypropyl)transferase (EC 2.5.1.-, 2.5.1.48), encoded by WP_046189791.1 or WP_046191098.1.
- L-Cysteine + O-Succinyl-L-homoserine <=> (2R)-2-azaniumyl-4-{[(2R)-2-azaniumyl-2-carboxylatoethyl]sulfanyl}butanoate + Succinate + H+ in the cytosol. O-Succinyl-L-homoserine succinate-lyase (adding cysteine) (EC 2.5.1.48, 4.2.99.9), encoded by WP_046189791.1 or WP_046191098.1.
- Homocysteine + 5-Methyltetrahydropteroyltri-L-glutamate <=> L-Methionine + Tetrahydropteroyltri-L-glutamate in the cytosol. 5-Methyltetrahydropteroyltri-L-glutamate:L-homocysteine S-methyltransferase (EC 2.1.1.14), encoded by WP_276037790.1.
- H2O + ATP + L-Methionine => Phosphate + PPi + S-Adenosyl-L-methionine + H+ in the cytosol. ATP:L-methionine S-adenosyltransferase (EC 2.5.1.6), encoded by WP_276037489.1.
- H2O + L-Methionine + trdox <=> L-Methionine S-oxide + trdrd in the cytosol. L-methionine:oxidized-thioredoxin S-oxidoreductase (EC 1.8.4.13, 1.8.4.14), encoded by WP_046189316.1.
- O-Acetyl-L-homoserine + H2S2O3 + trdrd => Acetate + H+ + Sulfite + Homocysteine + trdox in the cytosol. O-acetyl-L-homoserine acetate-lyase (L-homocysteine forming), encoded by WP_046189791.1 or WP_046191098.1.
- 5-Methyltetrahydrofolate + Homocysteine <=> L-Methionine + Tetrahydrofolate in the cytosol. 5-Methyltetrahydrofolate:L-homocysteine S-methyltransferase (EC 2.1.1.13), encoded by WP_046190834.1.
- 4-methylthio 2-oxobutyrate + L-Glutamate <=> 2-Oxoglutarate + L-Methionine in the cytosol. 2-keto-4-methylthiobutyrate transamination (EC 2.6.1.5, 2.6.1.57), encoded by WP_046190509.1.
- H2O + S-Adenosyl-homocysteine <=> Homocysteine + Adenosine in the cytosol. S-Adenosyl-L-homocysteine hydrolase (EC 3.3.1.1), encoded by WP_109370720.1.
- H2S + O-Acetyl-L-homoserine => Acetate + Homocysteine in the cytosol. O-acetyl-L-homoserine:hydrogen sulfide S-(3-amino-3-carboxypropyl)transferase (EC 2.5.1.49, 4.2.99.10), encoded by WP_046189791.1 or WP_046191098.1.
- 5-Methylthioadenosine + Phosphate <=> Adenine + methylthioribose-1-phosphate in the cytosol. S-methyl-5'-thioadenosine:phosphate S-methyl-5-thio-alpha-D-ribosyl-transferase (EC 2.4.2.28), encoded by WP_046188615.1.
- Acetyl-CoA + L-Homoserine => CoA + O-Acetyl-L-homoserine in the cytosol. Acetyl-CoA:L-homoserine O-acetyltransferase (EC 2.3.1.31), encoded by WP_276037584.1.

Genes: WP_046189719.1, WP_046189711.1, WP_046188615.1, WP_046189791.1, WP_046191098.1, WP_276037790.1, WP_046188981.1, WP_276037489.1, WP_046189316.1, WP_276037584.1, WP_046190509.1, WP_046190834.1, WP_109370720.1